ROS detoxification in Homo sapiens
Subsystem of matlab (sysbiolux/ISB705MetabolicNetworkModeling), a genome-scale metabolic model of Homo sapiens. It holds 4 reactions and 3 genes.

reaction | equation | compartment | EC | gene rule | PMID
CATm: Catalase | 2 Hydrogen peroxide -> Oxygen + 2 H2O | mitochondrion | 1.11.1.21, 1.11.1.6 | CAT | -
SPODMe: "Superoxide Dismutase, Extracellular" | 2 Hydrogen Ion + 2 Superoxide -> Hydrogen peroxide + Oxygen | extracellular space | 1.15.1.1 | SOD3 | -
SPODMm: Superoxide Dismutase | 2 Hydrogen Ion + 2 Superoxide -> Oxygen + Hydrogen peroxide | mitochondrion | 1.15.1.1 | SOD2 | -
SPODM: Superoxide Dismutase | 2 Hydrogen Ion + 2 Superoxide -> Oxygen + Hydrogen peroxide | cytosol | 1.15.1.1 | SOD3 | -